One subsystem of wProt1 (hongzhonglu/digital_cell_course), a genome-scale metabolic model of Saccharomyces cerevisiae S288C: 3162 reactions and 378 genes (part 13 of 18).
The model file names no subsystems; reactions are grouped by the subsystem or pathway that their identifiers have in BiGG, VMH, KEGG or MetaCyc, so a group may be only a fragment of its pathway.

2026. TAG lipase (1-18:1, 2-16:1, 3-16:1), lipid particle (No1)
   2.25836e-05 prot_P38139 [cytoplasm] + pmet_r_3277 [lipid particle] → H+ [lipid particle] + palmitoleate [lipid particle] + diglyceride (1-18:1, 2-16:1) [lipid particle]
   Genes: LDH1 [YBR204C]

2027. TAG lipase (1-18:1, 2-16:1, 3-16:1), lipid particle (No2)
   2.25836e-05 prot_P36165 [cytoplasm] + pmet_r_3277 [lipid particle] → H+ [lipid particle] + palmitoleate [lipid particle] + diglyceride (1-18:1, 2-16:1) [lipid particle]
   Genes: TGL4 [YKR089C]

2028. TAG lipase (1-18:1, 2-16:1, 3-16:1), lipid particle (No3)
   2.25836e-05 prot_P40308 [cytoplasm] + pmet_r_3277 [lipid particle] → H+ [lipid particle] + palmitoleate [lipid particle] + diglyceride (1-18:1, 2-16:1) [lipid particle]
   Genes: TGL3 [YMR313C]

2029. TAG lipase (1-18:1, 2-16:1, 3-16:1), lipid particle (No4)
   2.25836e-05 prot_Q12043 [cytoplasm] + pmet_r_3277 [lipid particle] → H+ [lipid particle] + palmitoleate [lipid particle] + diglyceride (1-18:1, 2-16:1) [lipid particle]
   Genes: TGL5 [YOR081C]

2030. TAG lipase (1-18:1, 2-16:1, 3-18:0), lipid particle (No1)
   2.25836e-05 prot_P38139 [cytoplasm] + pmet_r_3278 [lipid particle] → H+ [lipid particle] + stearate [lipid particle] + diglyceride (1-18:1, 2-16:1) [lipid particle]
   Genes: LDH1 [YBR204C]

2031. TAG lipase (1-18:1, 2-16:1, 3-18:0), lipid particle (No2)
   2.25836e-05 prot_P36165 [cytoplasm] + pmet_r_3278 [lipid particle] → H+ [lipid particle] + stearate [lipid particle] + diglyceride (1-18:1, 2-16:1) [lipid particle]
   Genes: TGL4 [YKR089C]

2032. TAG lipase (1-18:1, 2-16:1, 3-18:0), lipid particle (No3)
   2.25836e-05 prot_P40308 [cytoplasm] + pmet_r_3278 [lipid particle] → H+ [lipid particle] + stearate [lipid particle] + diglyceride (1-18:1, 2-16:1) [lipid particle]
   Genes: TGL3 [YMR313C]

2033. TAG lipase (1-18:1, 2-16:1, 3-18:0), lipid particle (No4)
   2.25836e-05 prot_Q12043 [cytoplasm] + pmet_r_3278 [lipid particle] → H+ [lipid particle] + stearate [lipid particle] + diglyceride (1-18:1, 2-16:1) [lipid particle]
   Genes: TGL5 [YOR081C]

2034. TAG lipase (1-18:1, 2-16:1, 3-18:1), lipid particle (No1)
   2.25836e-05 prot_P38139 [cytoplasm] + pmet_r_3279 [lipid particle] → H+ [lipid particle] + oleate [lipid particle] + diglyceride (1-18:1, 2-16:1) [lipid particle]
   Genes: LDH1 [YBR204C]

2035. TAG lipase (1-18:1, 2-16:1, 3-18:1), lipid particle (No2)
   2.25836e-05 prot_P36165 [cytoplasm] + pmet_r_3279 [lipid particle] → H+ [lipid particle] + oleate [lipid particle] + diglyceride (1-18:1, 2-16:1) [lipid particle]
   Genes: TGL4 [YKR089C]

2036. TAG lipase (1-18:1, 2-16:1, 3-18:1), lipid particle (No3)
   2.25836e-05 prot_P40308 [cytoplasm] + pmet_r_3279 [lipid particle] → H+ [lipid particle] + oleate [lipid particle] + diglyceride (1-18:1, 2-16:1) [lipid particle]
   Genes: TGL3 [YMR313C]

2037. TAG lipase (1-18:1, 2-16:1, 3-18:1), lipid particle (No4)
   2.25836e-05 prot_Q12043 [cytoplasm] + pmet_r_3279 [lipid particle] → H+ [lipid particle] + oleate [lipid particle] + diglyceride (1-18:1, 2-16:1) [lipid particle]
   Genes: TGL5 [YOR081C]

2038. TAG lipase (1-16:0, 2-18:1, 3-16:0), lipid particle (No1)
   2.25836e-05 prot_P38139 [cytoplasm] + pmet_r_3280 [lipid particle] → H+ [lipid particle] + palmitate [lipid particle] + diglyceride (1-16:0, 2-18:1) [lipid particle]
   Genes: LDH1 [YBR204C]

2039. TAG lipase (1-16:0, 2-18:1, 3-16:0), lipid particle (No2)
   2.25836e-05 prot_P36165 [cytoplasm] + pmet_r_3280 [lipid particle] → H+ [lipid particle] + palmitate [lipid particle] + diglyceride (1-16:0, 2-18:1) [lipid particle]
   Genes: TGL4 [YKR089C]

2040. TAG lipase (1-16:0, 2-18:1, 3-16:0), lipid particle (No3)
   2.25836e-05 prot_P40308 [cytoplasm] + pmet_r_3280 [lipid particle] → H+ [lipid particle] + palmitate [lipid particle] + diglyceride (1-16:0, 2-18:1) [lipid particle]
   Genes: TGL3 [YMR313C]

2041. TAG lipase (1-16:0, 2-18:1, 3-16:0), lipid particle (No4)
   2.25836e-05 prot_Q12043 [cytoplasm] + pmet_r_3280 [lipid particle] → H+ [lipid particle] + palmitate [lipid particle] + diglyceride (1-16:0, 2-18:1) [lipid particle]
   Genes: TGL5 [YOR081C]

2042. TAG lipase (1-16:0, 2-18:1, 3-16:1), lipid particle (No1)
   2.25836e-05 prot_P38139 [cytoplasm] + pmet_r_3281 [lipid particle] → H+ [lipid particle] + palmitoleate [lipid particle] + diglyceride (1-16:0, 2-18:1) [lipid particle]
   Genes: LDH1 [YBR204C]

2043. TAG lipase (1-16:0, 2-18:1, 3-16:1), lipid particle (No2)
   2.25836e-05 prot_P36165 [cytoplasm] + pmet_r_3281 [lipid particle] → H+ [lipid particle] + palmitoleate [lipid particle] + diglyceride (1-16:0, 2-18:1) [lipid particle]
   Genes: TGL4 [YKR089C]

2044. TAG lipase (1-16:0, 2-18:1, 3-16:1), lipid particle (No3)
   2.25836e-05 prot_P40308 [cytoplasm] + pmet_r_3281 [lipid particle] → H+ [lipid particle] + palmitoleate [lipid particle] + diglyceride (1-16:0, 2-18:1) [lipid particle]
   Genes: TGL3 [YMR313C]

2045. TAG lipase (1-16:0, 2-18:1, 3-16:1), lipid particle (No4)
   2.25836e-05 prot_Q12043 [cytoplasm] + pmet_r_3281 [lipid particle] → H+ [lipid particle] + palmitoleate [lipid particle] + diglyceride (1-16:0, 2-18:1) [lipid particle]
   Genes: TGL5 [YOR081C]

2046. TAG lipase (1-16:0, 2-18:1, 3-18:0), lipid particle (No1)
   2.25836e-05 prot_P38139 [cytoplasm] + pmet_r_3282 [lipid particle] → H+ [lipid particle] + stearate [lipid particle] + diglyceride (1-16:0, 2-18:1) [lipid particle]
   Genes: LDH1 [YBR204C]

2047. TAG lipase (1-16:0, 2-18:1, 3-18:0), lipid particle (No2)
   2.25836e-05 prot_P36165 [cytoplasm] + pmet_r_3282 [lipid particle] → H+ [lipid particle] + stearate [lipid particle] + diglyceride (1-16:0, 2-18:1) [lipid particle]
   Genes: TGL4 [YKR089C]

2048. TAG lipase (1-16:0, 2-18:1, 3-18:0), lipid particle (No3)
   2.25836e-05 prot_P40308 [cytoplasm] + pmet_r_3282 [lipid particle] → H+ [lipid particle] + stearate [lipid particle] + diglyceride (1-16:0, 2-18:1) [lipid particle]
   Genes: TGL3 [YMR313C]

2049. TAG lipase (1-16:0, 2-18:1, 3-18:0), lipid particle (No4)
   2.25836e-05 prot_Q12043 [cytoplasm] + pmet_r_3282 [lipid particle] → H+ [lipid particle] + stearate [lipid particle] + diglyceride (1-16:0, 2-18:1) [lipid particle]
   Genes: TGL5 [YOR081C]

2050. TAG lipase (1-16:0, 2-18:1, 3-18:1), lipid particle (No1)
   2.25836e-05 prot_P38139 [cytoplasm] + pmet_r_3283 [lipid particle] → H+ [lipid particle] + oleate [lipid particle] + diglyceride (1-16:0, 2-18:1) [lipid particle]
   Genes: LDH1 [YBR204C]

2051. TAG lipase (1-16:0, 2-18:1, 3-18:1), lipid particle (No2)
   2.25836e-05 prot_P36165 [cytoplasm] + pmet_r_3283 [lipid particle] → H+ [lipid particle] + oleate [lipid particle] + diglyceride (1-16:0, 2-18:1) [lipid particle]
   Genes: TGL4 [YKR089C]

2052. TAG lipase (1-16:0, 2-18:1, 3-18:1), lipid particle (No3)
   2.25836e-05 prot_P40308 [cytoplasm] + pmet_r_3283 [lipid particle] → H+ [lipid particle] + oleate [lipid particle] + diglyceride (1-16:0, 2-18:1) [lipid particle]
   Genes: TGL3 [YMR313C]

2053. TAG lipase (1-16:0, 2-18:1, 3-18:1), lipid particle (No4)
   2.25836e-05 prot_Q12043 [cytoplasm] + pmet_r_3283 [lipid particle] → H+ [lipid particle] + oleate [lipid particle] + diglyceride (1-16:0, 2-18:1) [lipid particle]
   Genes: TGL5 [YOR081C]

2054. TAG lipase (1-16:1, 2-18:1, 3-16:0), lipid particle (No1)
   2.25836e-05 prot_P38139 [cytoplasm] + pmet_r_3284 [lipid particle] → H+ [lipid particle] + palmitate [lipid particle] + diglyceride (1-16:1, 2-18:1) [lipid particle]
   Genes: LDH1 [YBR204C]

2055. TAG lipase (1-16:1, 2-18:1, 3-16:0), lipid particle (No2)
   2.25836e-05 prot_P36165 [cytoplasm] + pmet_r_3284 [lipid particle] → H+ [lipid particle] + palmitate [lipid particle] + diglyceride (1-16:1, 2-18:1) [lipid particle]
   Genes: TGL4 [YKR089C]

2056. TAG lipase (1-16:1, 2-18:1, 3-16:0), lipid particle (No3)
   2.25836e-05 prot_P40308 [cytoplasm] + pmet_r_3284 [lipid particle] → H+ [lipid particle] + palmitate [lipid particle] + diglyceride (1-16:1, 2-18:1) [lipid particle]
   Genes: TGL3 [YMR313C]

2057. TAG lipase (1-16:1, 2-18:1, 3-16:0), lipid particle (No4)
   2.25836e-05 prot_Q12043 [cytoplasm] + pmet_r_3284 [lipid particle] → H+ [lipid particle] + palmitate [lipid particle] + diglyceride (1-16:1, 2-18:1) [lipid particle]
   Genes: TGL5 [YOR081C]

2058. TAG lipase (1-16:1, 2-18:1, 3-16:1), lipid particle (No1)
   2.25836e-05 prot_P38139 [cytoplasm] + pmet_r_3285 [lipid particle] → H+ [lipid particle] + palmitoleate [lipid particle] + diglyceride (1-16:1, 2-18:1) [lipid particle]
   Genes: LDH1 [YBR204C]

2059. TAG lipase (1-16:1, 2-18:1, 3-16:1), lipid particle (No2)
   2.25836e-05 prot_P36165 [cytoplasm] + pmet_r_3285 [lipid particle] → H+ [lipid particle] + palmitoleate [lipid particle] + diglyceride (1-16:1, 2-18:1) [lipid particle]
   Genes: TGL4 [YKR089C]

2060. TAG lipase (1-16:1, 2-18:1, 3-16:1), lipid particle (No3)
   2.25836e-05 prot_P40308 [cytoplasm] + pmet_r_3285 [lipid particle] → H+ [lipid particle] + palmitoleate [lipid particle] + diglyceride (1-16:1, 2-18:1) [lipid particle]
   Genes: TGL3 [YMR313C]

2061. TAG lipase (1-16:1, 2-18:1, 3-16:1), lipid particle (No4)
   2.25836e-05 prot_Q12043 [cytoplasm] + pmet_r_3285 [lipid particle] → H+ [lipid particle] + palmitoleate [lipid particle] + diglyceride (1-16:1, 2-18:1) [lipid particle]
   Genes: TGL5 [YOR081C]

2062. TAG lipase (1-16:1, 2-18:1, 3-18:0), lipid particle (No1)
   2.25836e-05 prot_P38139 [cytoplasm] + pmet_r_3286 [lipid particle] → H+ [lipid particle] + stearate [lipid particle] + diglyceride (1-16:1, 2-18:1) [lipid particle]
   Genes: LDH1 [YBR204C]

2063. TAG lipase (1-16:1, 2-18:1, 3-18:0), lipid particle (No2)
   2.25836e-05 prot_P36165 [cytoplasm] + pmet_r_3286 [lipid particle] → H+ [lipid particle] + stearate [lipid particle] + diglyceride (1-16:1, 2-18:1) [lipid particle]
   Genes: TGL4 [YKR089C]

2064. TAG lipase (1-16:1, 2-18:1, 3-18:0), lipid particle (No3)
   2.25836e-05 prot_P40308 [cytoplasm] + pmet_r_3286 [lipid particle] → H+ [lipid particle] + stearate [lipid particle] + diglyceride (1-16:1, 2-18:1) [lipid particle]
   Genes: TGL3 [YMR313C]

2065. TAG lipase (1-16:1, 2-18:1, 3-18:0), lipid particle (No4)
   2.25836e-05 prot_Q12043 [cytoplasm] + pmet_r_3286 [lipid particle] → H+ [lipid particle] + stearate [lipid particle] + diglyceride (1-16:1, 2-18:1) [lipid particle]
   Genes: TGL5 [YOR081C]

2066. TAG lipase (1-16:1, 2-18:1, 3-18:1), lipid particle (No1)
   2.25836e-05 prot_P38139 [cytoplasm] + pmet_r_3287 [lipid particle] → H+ [lipid particle] + oleate [lipid particle] + diglyceride (1-16:1, 2-18:1) [lipid particle]
   Genes: LDH1 [YBR204C]

2067. TAG lipase (1-16:1, 2-18:1, 3-18:1), lipid particle (No2)
   2.25836e-05 prot_P36165 [cytoplasm] + pmet_r_3287 [lipid particle] → H+ [lipid particle] + oleate [lipid particle] + diglyceride (1-16:1, 2-18:1) [lipid particle]
   Genes: TGL4 [YKR089C]

2068. TAG lipase (1-16:1, 2-18:1, 3-18:1), lipid particle (No3)
   2.25836e-05 prot_P40308 [cytoplasm] + pmet_r_3287 [lipid particle] → H+ [lipid particle] + oleate [lipid particle] + diglyceride (1-16:1, 2-18:1) [lipid particle]
   Genes: TGL3 [YMR313C]

2069. TAG lipase (1-16:1, 2-18:1, 3-18:1), lipid particle (No4)
   2.25836e-05 prot_Q12043 [cytoplasm] + pmet_r_3287 [lipid particle] → H+ [lipid particle] + oleate [lipid particle] + diglyceride (1-16:1, 2-18:1) [lipid particle]
   Genes: TGL5 [YOR081C]

2070. TAG lipase (1-18:0, 2-18:1, 3-16:0), lipid particle (No1)
   2.25836e-05 prot_P38139 [cytoplasm] + pmet_r_3288 [lipid particle] → H+ [lipid particle] + palmitate [lipid particle] + diglyceride (1-18:0, 2-18:1) [lipid particle]
   Genes: LDH1 [YBR204C]

2071. TAG lipase (1-18:0, 2-18:1, 3-16:0), lipid particle (No2)
   2.25836e-05 prot_P36165 [cytoplasm] + pmet_r_3288 [lipid particle] → H+ [lipid particle] + palmitate [lipid particle] + diglyceride (1-18:0, 2-18:1) [lipid particle]
   Genes: TGL4 [YKR089C]

2072. TAG lipase (1-18:0, 2-18:1, 3-16:0), lipid particle (No3)
   2.25836e-05 prot_P40308 [cytoplasm] + pmet_r_3288 [lipid particle] → H+ [lipid particle] + palmitate [lipid particle] + diglyceride (1-18:0, 2-18:1) [lipid particle]
   Genes: TGL3 [YMR313C]

2073. TAG lipase (1-18:0, 2-18:1, 3-16:0), lipid particle (No4)
   2.25836e-05 prot_Q12043 [cytoplasm] + pmet_r_3288 [lipid particle] → H+ [lipid particle] + palmitate [lipid particle] + diglyceride (1-18:0, 2-18:1) [lipid particle]
   Genes: TGL5 [YOR081C]

2074. TAG lipase (1-18:0, 2-18:1, 3-16:1), lipid particle (No1)
   2.25836e-05 prot_P38139 [cytoplasm] + pmet_r_3289 [lipid particle] → H+ [lipid particle] + palmitoleate [lipid particle] + diglyceride (1-18:0, 2-18:1) [lipid particle]
   Genes: LDH1 [YBR204C]

2075. TAG lipase (1-18:0, 2-18:1, 3-16:1), lipid particle (No2)
   2.25836e-05 prot_P36165 [cytoplasm] + pmet_r_3289 [lipid particle] → H+ [lipid particle] + palmitoleate [lipid particle] + diglyceride (1-18:0, 2-18:1) [lipid particle]
   Genes: TGL4 [YKR089C]

2076. TAG lipase (1-18:0, 2-18:1, 3-16:1), lipid particle (No3)
   2.25836e-05 prot_P40308 [cytoplasm] + pmet_r_3289 [lipid particle] → H+ [lipid particle] + palmitoleate [lipid particle] + diglyceride (1-18:0, 2-18:1) [lipid particle]
   Genes: TGL3 [YMR313C]

2077. TAG lipase (1-18:0, 2-18:1, 3-16:1), lipid particle (No4)
   2.25836e-05 prot_Q12043 [cytoplasm] + pmet_r_3289 [lipid particle] → H+ [lipid particle] + palmitoleate [lipid particle] + diglyceride (1-18:0, 2-18:1) [lipid particle]
   Genes: TGL5 [YOR081C]

2078. TAG lipase (1-18:0, 2-18:1, 3-18:0), lipid particle (No1)
   2.25836e-05 prot_P38139 [cytoplasm] + pmet_r_3290 [lipid particle] → H+ [lipid particle] + stearate [lipid particle] + diglyceride (1-18:0, 2-18:1) [lipid particle]
   Genes: LDH1 [YBR204C]

2079. TAG lipase (1-18:0, 2-18:1, 3-18:0), lipid particle (No2)
   2.25836e-05 prot_P36165 [cytoplasm] + pmet_r_3290 [lipid particle] → H+ [lipid particle] + stearate [lipid particle] + diglyceride (1-18:0, 2-18:1) [lipid particle]
   Genes: TGL4 [YKR089C]

2080. TAG lipase (1-18:0, 2-18:1, 3-18:0), lipid particle (No3)
   2.25836e-05 prot_P40308 [cytoplasm] + pmet_r_3290 [lipid particle] → H+ [lipid particle] + stearate [lipid particle] + diglyceride (1-18:0, 2-18:1) [lipid particle]
   Genes: TGL3 [YMR313C]

2081. TAG lipase (1-18:0, 2-18:1, 3-18:0), lipid particle (No4)
   2.25836e-05 prot_Q12043 [cytoplasm] + pmet_r_3290 [lipid particle] → H+ [lipid particle] + stearate [lipid particle] + diglyceride (1-18:0, 2-18:1) [lipid particle]
   Genes: TGL5 [YOR081C]

2082. TAG lipase (1-18:0, 2-18:1, 3-18:1), lipid particle (No1)
   2.25836e-05 prot_P38139 [cytoplasm] + pmet_r_3291 [lipid particle] → H+ [lipid particle] + oleate [lipid particle] + diglyceride (1-18:0, 2-18:1) [lipid particle]
   Genes: LDH1 [YBR204C]

2083. TAG lipase (1-18:0, 2-18:1, 3-18:1), lipid particle (No2)
   2.25836e-05 prot_P36165 [cytoplasm] + pmet_r_3291 [lipid particle] → H+ [lipid particle] + oleate [lipid particle] + diglyceride (1-18:0, 2-18:1) [lipid particle]
   Genes: TGL4 [YKR089C]

2084. TAG lipase (1-18:0, 2-18:1, 3-18:1), lipid particle (No3)
   2.25836e-05 prot_P40308 [cytoplasm] + pmet_r_3291 [lipid particle] → H+ [lipid particle] + oleate [lipid particle] + diglyceride (1-18:0, 2-18:1) [lipid particle]
   Genes: TGL3 [YMR313C]

2085. TAG lipase (1-18:0, 2-18:1, 3-18:1), lipid particle (No4)
   2.25836e-05 prot_Q12043 [cytoplasm] + pmet_r_3291 [lipid particle] → H+ [lipid particle] + oleate [lipid particle] + diglyceride (1-18:0, 2-18:1) [lipid particle]
   Genes: TGL5 [YOR081C]

2086. TAG lipase (1-18:1, 2-18:1, 3-16:0), lipid particle (No1)
   2.25836e-05 prot_P38139 [cytoplasm] + pmet_r_3292 [lipid particle] → H+ [lipid particle] + palmitate [lipid particle] + diglyceride (1-18:1, 2-18:1) [lipid particle]
   Genes: LDH1 [YBR204C]

2087. TAG lipase (1-18:1, 2-18:1, 3-16:0), lipid particle (No2)
   2.25836e-05 prot_P36165 [cytoplasm] + pmet_r_3292 [lipid particle] → H+ [lipid particle] + palmitate [lipid particle] + diglyceride (1-18:1, 2-18:1) [lipid particle]
   Genes: TGL4 [YKR089C]

2088. TAG lipase (1-18:1, 2-18:1, 3-16:0), lipid particle (No3)
   2.25836e-05 prot_P40308 [cytoplasm] + pmet_r_3292 [lipid particle] → H+ [lipid particle] + palmitate [lipid particle] + diglyceride (1-18:1, 2-18:1) [lipid particle]
   Genes: TGL3 [YMR313C]

2089. TAG lipase (1-18:1, 2-18:1, 3-16:0), lipid particle (No4)
   2.25836e-05 prot_Q12043 [cytoplasm] + pmet_r_3292 [lipid particle] → H+ [lipid particle] + palmitate [lipid particle] + diglyceride (1-18:1, 2-18:1) [lipid particle]
   Genes: TGL5 [YOR081C]

2090. TAG lipase (1-18:1, 2-18:1, 3-16:1), lipid particle (No1)
   2.25836e-05 prot_P38139 [cytoplasm] + pmet_r_3293 [lipid particle] → H+ [lipid particle] + palmitoleate [lipid particle] + diglyceride (1-18:1, 2-18:1) [lipid particle]
   Genes: LDH1 [YBR204C]

2091. TAG lipase (1-18:1, 2-18:1, 3-16:1), lipid particle (No2)
   2.25836e-05 prot_P36165 [cytoplasm] + pmet_r_3293 [lipid particle] → H+ [lipid particle] + palmitoleate [lipid particle] + diglyceride (1-18:1, 2-18:1) [lipid particle]
   Genes: TGL4 [YKR089C]

2092. TAG lipase (1-18:1, 2-18:1, 3-16:1), lipid particle (No3)
   2.25836e-05 prot_P40308 [cytoplasm] + pmet_r_3293 [lipid particle] → H+ [lipid particle] + palmitoleate [lipid particle] + diglyceride (1-18:1, 2-18:1) [lipid particle]
   Genes: TGL3 [YMR313C]

2093. TAG lipase (1-18:1, 2-18:1, 3-16:1), lipid particle (No4)
   2.25836e-05 prot_Q12043 [cytoplasm] + pmet_r_3293 [lipid particle] → H+ [lipid particle] + palmitoleate [lipid particle] + diglyceride (1-18:1, 2-18:1) [lipid particle]
   Genes: TGL5 [YOR081C]

2094. TAG lipase (1-18:1, 2-18:1, 3-18:0), lipid particle (No1)
   2.25836e-05 prot_P38139 [cytoplasm] + pmet_r_3294 [lipid particle] → H+ [lipid particle] + stearate [lipid particle] + diglyceride (1-18:1, 2-18:1) [lipid particle]
   Genes: LDH1 [YBR204C]

2095. TAG lipase (1-18:1, 2-18:1, 3-18:0), lipid particle (No2)
   2.25836e-05 prot_P36165 [cytoplasm] + pmet_r_3294 [lipid particle] → H+ [lipid particle] + stearate [lipid particle] + diglyceride (1-18:1, 2-18:1) [lipid particle]
   Genes: TGL4 [YKR089C]

2096. TAG lipase (1-18:1, 2-18:1, 3-18:0), lipid particle (No3)
   2.25836e-05 prot_P40308 [cytoplasm] + pmet_r_3294 [lipid particle] → H+ [lipid particle] + stearate [lipid particle] + diglyceride (1-18:1, 2-18:1) [lipid particle]
   Genes: TGL3 [YMR313C]

2097. TAG lipase (1-18:1, 2-18:1, 3-18:0), lipid particle (No4)
   2.25836e-05 prot_Q12043 [cytoplasm] + pmet_r_3294 [lipid particle] → H+ [lipid particle] + stearate [lipid particle] + diglyceride (1-18:1, 2-18:1) [lipid particle]
   Genes: TGL5 [YOR081C]

2098. TAG lipase (1-18:1, 2-18:1, 3-18:1), lipid particle (No1)
   2.25836e-05 prot_P38139 [cytoplasm] + pmet_r_3295 [lipid particle] → H+ [lipid particle] + oleate [lipid particle] + diglyceride (1-18:1, 2-18:1) [lipid particle]
   Genes: LDH1 [YBR204C]

2099. TAG lipase (1-18:1, 2-18:1, 3-18:1), lipid particle (No2)
   2.25836e-05 prot_P36165 [cytoplasm] + pmet_r_3295 [lipid particle] → H+ [lipid particle] + oleate [lipid particle] + diglyceride (1-18:1, 2-18:1) [lipid particle]
   Genes: TGL4 [YKR089C]

2100. TAG lipase (1-18:1, 2-18:1, 3-18:1), lipid particle (No3)
   2.25836e-05 prot_P40308 [cytoplasm] + pmet_r_3295 [lipid particle] → H+ [lipid particle] + oleate [lipid particle] + diglyceride (1-18:1, 2-18:1) [lipid particle]
   Genes: TGL3 [YMR313C]

2101. TAG lipase (1-18:1, 2-18:1, 3-18:1), lipid particle (No4)
   2.25836e-05 prot_Q12043 [cytoplasm] + pmet_r_3295 [lipid particle] → H+ [lipid particle] + oleate [lipid particle] + diglyceride (1-18:1, 2-18:1) [lipid particle]
   Genes: TGL5 [YOR081C]

2102. DAG lipase (1-16:1, 2-16:1), lipid particle (No1)
   2.25836e-05 prot_P25641 [cytoplasm] + pmet_r_3297 [lipid particle] → H+ [lipid particle] + palmitoleate [lipid particle] + 1-monoglyceride (16:1) [lipid particle]
   Genes: ATG15 [YCR068W]

2103. DAG lipase (1-16:1, 2-16:1), lipid particle (No2)
   2.25836e-05 prot_P40308 [cytoplasm] + pmet_r_3297 [lipid particle] → H+ [lipid particle] + palmitoleate [lipid particle] + 1-monoglyceride (16:1) [lipid particle]
   Genes: TGL3 [YMR313C]

2104. iron (II) transport (No1)
   pmet_r_1178 [extracellular] + 2.33035e-08 prot_P40988 [cytoplasm] → iron(2+) [cytoplasm]
   Genes: FET4 [YMR319C]

2105. iron (II) transport (No2)
   pmet_r_1178 [extracellular] + 2.33035e-08 prot_P38993 [cytoplasm] → iron(2+) [cytoplasm]
   Genes: FET3 [YMR058W]

2106. 5-formethyltetrahydrofolate cyclo-ligase (No1)
   5-formyltetrahydrofolic acid [mitochondrion] + ATP [mitochondrion] + 0.000277778 prot_P40099 [cytoplasm] → 5,10-methenyl-THF [mitochondrion] + ADP [mitochondrion] + phosphate [mitochondrion]
   Genes: FAU1 [YER183C]

2107. FMN adenylyltransferase (No1)
   ATP [mitochondrion] + FMN [mitochondrion] + H+ [mitochondrion] + 0.33548 prot_P38913 [cytoplasm] → diphosphate [mitochondrion] + FAD [mitochondrion]
   Genes: FAD1 [YDL045C]

2108. Cytochrome c apocytochrome-c-lyase (No1)
   pmet_r_4152 [mitochondrion] + 4.14594e-08 prot_P06182 [cytoplasm] → ferroheme b [mitochondrion] + Apocytochrome c [mitochondrion]
   Genes: CYC3 [YAL039C]

2109. Cytochrome c apocytochrome-c-lyase (No2)
   pmet_r_4152 [mitochondrion] + 4.14594e-08 prot_Q00873 [cytoplasm] → ferroheme b [mitochondrion] + Apocytochrome c [mitochondrion]
   Genes: CYT2 [YKL087C]

2110. Methionine aminopeptidase 2 (MAP 2) (MetAP 2) (EC 3.4.11.18) (Peptidase M) (No1)
   pmet_r_4156 [vacuole] + 1.17702e-05 prot_P38174 [cytoplasm] → L-methionine [vacuole] + L-alanine [vacuole]
   Genes: MAP2 [YBL091C]

2111. Methionine aminopeptidase 2 (MAP 2) (MetAP 2) (EC 3.4.11.18) (Peptidase M) (No2)
   pmet_r_4156 [vacuole] + 1.17702e-05 prot_Q01662 [cytoplasm] → L-methionine [vacuole] + L-alanine [vacuole]
   Genes: MAP1 [YLR244C]

2112. P-type cation-transporting ATPase (EC 3.6.3.3) (Cadmium resistance protein 2) (Cadmium-translocating P-type ATPase) (Cd(2+)-exporting ATPase) (No1)
   ATP [cytoplasm] + H2O [cytoplasm] + cadmium(2+) [cytoplasm] + 1.11111e-05 prot_P38360 [cytoplasm] → ADP [cytoplasm] + H+ [cytoplasm] + phosphate [cytoplasm] + cadmium(2+) [extracellular]
   Genes: PCA1 [YBR295W]

2113. S-Adenosyl-L-methionine:histone-L-lysine N6-methyltransferase (No1)
   pmet_r_4193 [nucleus] + 0.00730994 prot_P38827 [cytoplasm] → H+ [nucleus] + S-adenosyl-L-homocysteine [nucleus] + N6-methyl-L-lysine-[histone] [nucleus]
   Genes: SET1 [YHR119W]

2114. S-Adenosyl-L-methionine:histone-L-lysine N6-methyltransferase (No2)
   pmet_r_4193 [nucleus] + 0.00730994 prot_Q04089 [cytoplasm] → H+ [nucleus] + S-adenosyl-L-homocysteine [nucleus] + N6-methyl-L-lysine-[histone] [nucleus]
   Genes: DOT1 [YDR440W]

2115. S-Adenosyl-L-methionine:histone-L-lysine N6-methyltransferase (No3)
   pmet_r_4193 [nucleus] + 0.00730994 prot_P46995 [cytoplasm] → H+ [nucleus] + S-adenosyl-L-homocysteine [nucleus] + N6-methyl-L-lysine-[histone] [nucleus]
   Genes: SET2 [YJL168C]

2116. NADH:ferricytochrome-b5 oxidoreductase (No1)
   pmet_r_4196 [endoplasmic reticulum] + 2.52525e-07 prot_P38626 [cytoplasm] → H+ [endoplasmic reticulum] + NAD [endoplasmic reticulum] + 2 Ferrocytochrome b5 [endoplasmic reticulum]
   Genes: CBR1 [YIL043C]

2117. NADH:ferricytochrome-b5 oxidoreductase (No2)
   pmet_r_4196 [endoplasmic reticulum] + 2.52525e-07 prot_Q12746 [cytoplasm] → H+ [endoplasmic reticulum] + NAD [endoplasmic reticulum] + 2 Ferrocytochrome b5 [endoplasmic reticulum]
   Genes: PGA3 [YML125C]

2118. NADH-cytochrome b5 reductase 1 (EC 1.6.2.2) (Microsomal cytochrome b reductase) (P35) (No1)
   2.52525e-07 prot_P38626 [cytoplasm] + pmet_r_4197 [mitochondrion] → H+ [mitochondrion] + NAD [mitochondrion] + 2 Ferrocytochrome b5 [mitochondrion]
   Genes: CBR1 [YIL043C]

2119. NADH-cytochrome b5 reductase 1 (EC 1.6.2.2) (Microsomal cytochrome b reductase) (P35) (No2)
   pmet_r_4197 [mitochondrion] + 2.52525e-07 prot_P36060 [cytoplasm] → H+ [mitochondrion] + NAD [mitochondrion] + 2 Ferrocytochrome b5 [mitochondrion]
   Genes: MCR1 [YKL150W]

2120. NADH-cytochrome b5 reductase 1 (EC 1.6.2.2) (Microsomal cytochrome b reductase) (P35) (No3)
   2.52525e-07 prot_Q12746 [cytoplasm] + pmet_r_4197 [mitochondrion] → H+ [mitochondrion] + NAD [mitochondrion] + 2 Ferrocytochrome b5 [mitochondrion]
   Genes: PGA3 [YML125C]

2121. Sodium transport ATPase 5 (EC 3.6.3.7) (No1)
   pmet_r_4224 [cytoplasm] + 1.60256e-06 prot_Q12691 [cytoplasm] → ADP [cytoplasm] + H+ [cytoplasm] + phosphate [cytoplasm] + sodium [extracellular]
   Genes: ENA5 [YDR038C]

2122. Sodium transport ATPase 5 (EC 3.6.3.7) (No2)
   pmet_r_4224 [cytoplasm] + 1.60256e-06 prot_Q01896 [cytoplasm] → ADP [cytoplasm] + H+ [cytoplasm] + phosphate [cytoplasm] + sodium [extracellular]
   Genes: ENA2 [YDR039C]

2123. Sodium transport ATPase 5 (EC 3.6.3.7) (No3)
   pmet_r_4224 [cytoplasm] + 1.60256e-06 prot_P13587 [cytoplasm] → ADP [cytoplasm] + H+ [cytoplasm] + phosphate [cytoplasm] + sodium [extracellular]
   Genes: ENA1 [YDR040C]

2124. Calcium-transporting ATPase 2 (EC 3.6.3.8) (Vacuolar Ca(2+)-ATPase) (No1)
   H2O [vacuole] + Ca(2+) [cytoplasm] + ATP [vacuole] + 2.13675e-06 prot_P38929 [cytoplasm] → H+ [vacuole] + phosphate [vacuole] + Ca(2+) [vacuole] + ADP [vacuole]
   Genes: PMC1 [YGL006W]

2125. Calcium-transporting ATPase 2 (EC 3.6.3.8) (Vacuolar Ca(2+)-ATPase) (No1)
   H2O [cytoplasm] + Ca(2+) [cytoplasm] + ATP [vacuole] + 2.13675e-06 prot_P13586 [cytoplasm] → H+ [vacuole] + phosphate [vacuole] + Ca(2+) [vacuole] + ADP [vacuole]
   Genes: PMR1 [YGL167C]

2126. 2-O-(6-phospho-alpha-D-mannosyl)-D-glycerate 6-phosphomannohydrolase (No1)
   H2O [vacuole] + 2-O-(6-phospho-alpha-D-mannosyl)-D-glycerate [vacuole] + 6.61376e-08 prot_P22855 [cytoplasm] → D-mannose 6-phosphate [vacuole] + D-Glycerate [vacuole]
   Genes: AMS1 [YGL156W]

2127. Alpha-mannosidase (EC 3.2.1.24) (Alpha-D-mannoside mannohydrolase) (No1)
   H2O [vacuole] + alpha-D-mannoside [vacuole] + 6.61376e-08 prot_P22855 [cytoplasm] → alpha-D-mannopyranose [vacuole] + non glycosylated sugar acceptor [vacuole]
   Genes: AMS1 [YGL156W]

2128. Endoplasmic reticulum mannosyl-oligosaccharide 1,2-alpha-mannosidase (EC 3.2.1.113) (ER alpha-1,2-mannosidase) (Man(9)-alpha-mannosidase) (No1)
   pmet_r_4271 [endoplasmic reticulum] + 3.26413e-05 prot_P32906 [cytoplasm] → G00012 [endoplasmic reticulum] + 4 D-mannose [endoplasmic reticulum]
   Genes: MNS1 [YJR131W]

2129. Endoplasmic reticulum mannosyl-oligosaccharide 1,2-alpha-mannosidase (EC 3.2.1.113) (ER alpha-1,2-mannosidase) (Man(9)-alpha-mannosidase) (No2)
   pmet_r_4271 [endoplasmic reticulum] + 8.09848e-08 prot_Q12205 [cytoplasm] → G00012 [endoplasmic reticulum] + 4 D-mannose [endoplasmic reticulum]
   Genes: MNL2 [YLR057W]

2130. alpha 1,2-mannosyloligosaccharide alpha-D-mannohydrolase (No1)
   3.26413e-05 prot_P32906 [cytoplasm] + pmet_r_4272 [endoplasmic reticulum] → G10694 [endoplasmic reticulum] + D-mannose [endoplasmic reticulum]
   Genes: MNS1 [YJR131W]

2131. Initiation-specific alpha-1,6-mannosyltransferase (EC 2.4.1.232) (Outer chain elongation protein 1) (No1)
   GDP-alpha-D-mannose [endoplasmic reticulum] + G10694 [endoplasmic reticulum] + 3.91788e-06 prot_P31755 [cytoplasm] → H+ [endoplasmic reticulum] + GDP [endoplasmic reticulum] + G01813 [endoplasmic reticulum]
   Genes: OCH1 [YGL038C]

2132. Initiation-specific alpha-1,6-mannosyltransferase (EC 2.4.1.232) (Outer chain elongation protein 1) (reversible) (No1)
   H+ [endoplasmic reticulum] + GDP [endoplasmic reticulum] + G01813 [endoplasmic reticulum] + 0.000163399 prot_P31755 [cytoplasm] → GDP-alpha-D-mannose [endoplasmic reticulum] + G10694 [endoplasmic reticulum]
   Genes: OCH1 [YGL038C]

2133. Alpha-1,3/1,6-mannosyltransferase ALG2 (EC 2.4.1.132) (EC 2.4.1.257) (Asparagine-linked glycosylation protein 2) (GDP-Man:Man(1)GlcNAc(2)-PP-Dol alpha-1,3-mannosyltransferase) (GDP-Man:Man(1)GlcNAc(2)-PP-dolichol mannosyltransferase) (GDP-Man:Man(2)GlcNAc(2)-PP-Dol alpha-1,6-mannosyltransferase) (No1)
   GDP-alpha-D-mannose [endoplasmic reticulum] + G00003 [endoplasmic reticulum] + 3.91788e-06 prot_P43636 [cytoplasm] → H+ [endoplasmic reticulum] + GDP [endoplasmic reticulum] + G00004 [endoplasmic reticulum]
   Genes: ALG2 [YGL065C]

2134. GDP-D-mannose:D-Man-alpha-(1->3)-D-Man-beta-(1->4)-D-GlcNAc-beta-(1->4)-D-GlcNAc-diphosphodolichol alpha-6-mannosyltransferase (No1)
   GDP-alpha-D-mannose [endoplasmic reticulum] + G00004 [endoplasmic reticulum] + 3.91788e-06 prot_P43636 [cytoplasm] → H+ [endoplasmic reticulum] + GDP [endoplasmic reticulum] + G00005 [endoplasmic reticulum]
   Genes: ALG2 [YGL065C]

2135. GDP-mannose:glycolipid 1,2-alpha-D-mannosyltransferase (No1)
   2 GDP-alpha-D-mannose [endoplasmic reticulum] + G00005 [endoplasmic reticulum] + 3.91788e-06 prot_P53954 [cytoplasm] → 2 H+ [endoplasmic reticulum] + 2 GDP [endoplasmic reticulum] + G10526 [endoplasmic reticulum]
   Genes: ALG11 [YNL048W]

2136. GDP-mannose:glycolipid 1,2-alpha-D-mannosyltransferase (No1)
   2 GDP-alpha-D-mannose [endoplasmic reticulum] + G10526 [endoplasmic reticulum] + 3.91788e-06 prot_P53954 [cytoplasm] → 2 H+ [endoplasmic reticulum] + 2 GDP [endoplasmic reticulum] + G00006 [endoplasmic reticulum]
   Genes: ALG11 [YNL048W]

2137. GDP-mannose:glycolipid 1,2-alpha-D-mannosyltransferase (reversible) (No1)
   2 H+ [endoplasmic reticulum] + 2 GDP [endoplasmic reticulum] + G00006 [endoplasmic reticulum] + 0.000326797 prot_P53954 [cytoplasm] → 2 GDP-alpha-D-mannose [endoplasmic reticulum] + G10526 [endoplasmic reticulum]
   Genes: ALG11 [YNL048W]

2138. GDP-mannose:glycolipid 1,2-alpha-D-mannosyltransferase (reversible) (No1)
   2 H+ [endoplasmic reticulum] + 2 GDP [endoplasmic reticulum] + G10526 [endoplasmic reticulum] + 0.000326797 prot_P53954 [cytoplasm] → 2 GDP-alpha-D-mannose [endoplasmic reticulum] + G00005 [endoplasmic reticulum]
   Genes: ALG11 [YNL048W]

2139. GDP-D-mannose:D-Man-alpha-(1->3)-D-Man-beta-(1->4)-D-GlcNAc-beta-(1->4)-D-GlcNAc-diphosphodolichol alpha-6-mannosyltransferase (reversible) (No1)
   H+ [endoplasmic reticulum] + GDP [endoplasmic reticulum] + G00005 [endoplasmic reticulum] + 0.000163399 prot_P43636 [cytoplasm] → GDP-alpha-D-mannose [endoplasmic reticulum] + G00004 [endoplasmic reticulum]
   Genes: ALG2 [YGL065C]

2140. Alpha-1,3/1,6-mannosyltransferase ALG2 (EC 2.4.1.132) (EC 2.4.1.257) (Asparagine-linked glycosylation protein 2) (GDP-Man:Man(1)GlcNAc(2)-PP-Dol alpha-1,3-mannosyltransferase) (GDP-Man:Man(1)GlcNAc(2)-PP-dolichol mannosyltransferase) (GDP-Man:Man(2)GlcNAc(2)-PP-Dol alpha-1,6-mannosyltransferase) (reversible) (No1)
   H+ [endoplasmic reticulum] + GDP [endoplasmic reticulum] + G00004 [endoplasmic reticulum] + 0.000163399 prot_P43636 [cytoplasm] → GDP-alpha-D-mannose [endoplasmic reticulum] + G00003 [endoplasmic reticulum]
   Genes: ALG2 [YGL065C]

2141. alpha 1,2-mannosyloligosaccharide alpha-D-mannohydrolase (No2)
   8.09848e-08 prot_Q12205 [cytoplasm] + pmet_r_4272 [endoplasmic reticulum] → G10694 [endoplasmic reticulum] + D-mannose [endoplasmic reticulum]
   Genes: MNL2 [YLR057W]

2142. acyl-CoA:sn-glycerol-3-phosphate 1-O-acyltransferase (No1)
   pmet_r_4277 [endoplasmic reticulum] + 2.01288e-05 prot_Q12385 [cytoplasm] → coenzyme A [endoplasmic reticulum] + 1,2-diacyl-sn-glycerol 3-phosphate [endoplasmic reticulum]
   Genes: ICT1 [YLR099C]

2143. acyl-CoA:sn-glycerol-3-phosphate 1-O-acyltransferase (No2)
   pmet_r_4277 [endoplasmic reticulum] + 2.01288e-05 prot_Q06508 [cytoplasm] → coenzyme A [endoplasmic reticulum] + 1,2-diacyl-sn-glycerol 3-phosphate [endoplasmic reticulum]
   Genes: LOA1 [YPR139C]

2144. Probable phospholipid-transporting ATPase DNF3 (EC 3.6.3.1) (Aminophospholipid translocase) (APT) (Phospholipid translocase) (PLT) (No1)
   H2O [endoplasmic reticulum membrane] + ATP [endoplasmic reticulum membrane] + phospholipid [endoplasmic reticulum membrane] + 2.17865e-06 prot_Q12674 [cytoplasm] → H+ [endoplasmic reticulum membrane] + phosphate [endoplasmic reticulum membrane] + phospholipid [Golgi membrane] + ADP [endoplasmic reticulum membrane]
   Genes: DNF3 [YMR162C]

2145. thiosulfate:cyanide sulfurtranserase (No1)
   pmet_r_4326 [mitochondrion] + 2.59605e-05 prot_Q08686 [cytoplasm] → H+ [mitochondrion] + sulphite [mitochondrion] + thiocyanate [mitochondrion]
   Genes: TUM1 [YOR251C]

2146. thiosulfate:cyanide sulfurtranserase (No2)
   pmet_r_4326 [mitochondrion] + 2.45821e-05 prot_Q12305 [cytoplasm] → H+ [mitochondrion] + sulphite [mitochondrion] + thiocyanate [mitochondrion]
   Genes: RDL1 [YOR285W]

2147. thiosulfate:cyanide sulfurtranserase (No3)
   pmet_r_4326 [mitochondrion] + 2.59605e-05 prot_Q08742 [cytoplasm] → H+ [mitochondrion] + sulphite [mitochondrion] + thiocyanate [mitochondrion]
   Genes: RDL2 [YOR286W]

2148. Copper-transporting ATPase (EC 3.6.3.54) (Cu(2+)-ATPase) (No1)
   ATP [cytoplasm] + H2O [cytoplasm] + Cu2(+) [cytoplasm] + 1.11111e-05 prot_P38995 [cytoplasm] → ADP [cytoplasm] + H+ [cytoplasm] + phosphate [cytoplasm] + Cu2(+) [Golgi]
   Genes: CCC2 [YDR270W]

2149. acyl-CoA:sterol acyltransferase (oleoyl-CoA:ergosterol), ER membrane (reversible) (No1)
   2.68998e-08 prot_P25628 [cytoplasm] + pmet_r_0127_REV [endoplasmic reticulum membrane] → oleoyl-CoA [endoplasmic reticulum membrane] + ergosterol [endoplasmic reticulum membrane]
   Genes: ARE1 [YCR048W]

2150. acyl-CoA:sterol acyltransferase (oleoyl-CoA:ergosterol), ER membrane (reversible) (No2)
   2.68998e-08 prot_P53629 [cytoplasm] + pmet_r_0127_REV [endoplasmic reticulum membrane] → oleoyl-CoA [endoplasmic reticulum membrane] + ergosterol [endoplasmic reticulum membrane]
   Genes: ARE2 [YNR019W]

2151. acyl-CoA:sterol acyltransferase (palmitoleoyl-CoA:ergosterol), ER membrane (reversible) (No1)
   2.68998e-08 prot_P25628 [cytoplasm] + pmet_r_0132_REV [endoplasmic reticulum membrane] → palmitoleoyl-CoA(4-) [endoplasmic reticulum membrane] + ergosterol [endoplasmic reticulum membrane]
   Genes: ARE1 [YCR048W]

2152. acyl-CoA:sterol acyltransferase (palmitoleoyl-CoA:ergosterol), ER membrane (reversible) (No2)
   2.68998e-08 prot_P53629 [cytoplasm] + pmet_r_0132_REV [endoplasmic reticulum membrane] → palmitoleoyl-CoA(4-) [endoplasmic reticulum membrane] + ergosterol [endoplasmic reticulum membrane]
   Genes: ARE2 [YNR019W]

2153. cis-prenyltransferase step 14 (reversible) (No1)
   8.41751e-05 prot_P35196 [cytoplasm] + pmet_r_0294_REV [lipid particle] → hexadecaprenyl diphosphate [lipid particle] + isopentenyl diphosphate [lipid particle]
   Genes: RER2 [YBR002C]

2154. cis-prenyltransferase step 14 (reversible) (No2)
   8.41751e-05 prot_Q03175 [cytoplasm] + pmet_r_0294_REV [lipid particle] → hexadecaprenyl diphosphate [lipid particle] + isopentenyl diphosphate [lipid particle]
   Genes: SRT1 [YMR101C]

2155. cis-prenyltransferase step 15 (reversible) (No1)
   8.41751e-05 prot_P35196 [cytoplasm] + pmet_r_0295_REV [lipid particle] → heptadecaprenyl diphosphate [lipid particle] + isopentenyl diphosphate [lipid particle]
   Genes: RER2 [YBR002C]

2156. cis-prenyltransferase step 15 (reversible) (No2)
   8.41751e-05 prot_Q03175 [cytoplasm] + pmet_r_0295_REV [lipid particle] → heptadecaprenyl diphosphate [lipid particle] + isopentenyl diphosphate [lipid particle]
   Genes: SRT1 [YMR101C]

2157. GPI-anchor assembly, step 9 (reversible) (No1)
   2.81436e-07 prot_Q06636 [cytoplasm] + pmet_r_0523_REV [endoplasmic reticulum] → 6-O-{alpha-D-mannosyl-(1->2)-alpha-D-mannosyl-(1->6)-2-O-[(2-aminoethyl)phosphoryl]-alpha-D-mannosyl-(1->4)-alpha-D-glucosaminyl}-O-acyl-1-phosphatidyl-1D-myo-inositol [endoplasmic reticulum] + phosphatidylethanolamine backbone [endoplasmic reticulum]
   Genes: GPI11 [YDR302W]

2158. GPI-anchor assembly, step 9 (reversible) (No2)
   2.81436e-07 prot_Q07830 [cytoplasm] + pmet_r_0523_REV [endoplasmic reticulum] → 6-O-{alpha-D-mannosyl-(1->2)-alpha-D-mannosyl-(1->6)-2-O-[(2-aminoethyl)phosphoryl]-alpha-D-mannosyl-(1->4)-alpha-D-glucosaminyl}-O-acyl-1-phosphatidyl-1D-myo-inositol [endoplasmic reticulum] + phosphatidylethanolamine backbone [endoplasmic reticulum]
   Genes: GPI13 [YLL031C]

2159. homoacontinate hydratase (reversible) (No1)
   2.95508e-10 prot_P39533 [cytoplasm] + pmet_r_0542_REV [mitochondrion] → but-1-ene-1,2,4-tricarboxylic acid [mitochondrion] + H2O [mitochondrion]
   Genes: ACO2 [YJL200C]

2160. homoacontinate hydratase (reversible) (No2)
   0.000111111 prot_P49367 [cytoplasm] + pmet_r_0542_REV [mitochondrion] → but-1-ene-1,2,4-tricarboxylic acid [mitochondrion] + H2O [mitochondrion]
   Genes: LYS4 [YDR234W]

2161. N-acteylglutamate synthase (reversible) (No1)
   0.000356125 prot_P40360 [cytoplasm] + pmet_r_0761_REV [mitochondrion] → acetyl-CoA [mitochondrion] + L-glutamate [mitochondrion]
   Genes: ARG2 [YJL071W]

2162. N-acteylglutamate synthase (reversible) (No2)
   1.32908e-05 prot_Q04728 [cytoplasm] + pmet_r_0761_REV [mitochondrion] → acetyl-CoA [mitochondrion] + L-glutamate [mitochondrion]
   Genes: ARG7 [YMR062C]

2163. succinate dehydrogenase (ubiquinone-6) (reversible) (No1)
   3.48967e-06 prot_P37298 [cytoplasm] + 3.48967e-06 prot_P47052 [cytoplasm] + 3.48967e-06 prot_P33421 [cytoplasm] + 3.48967e-06 prot_P21801 [cytoplasm] + pmet_r_1021_REV [mitochondrion] → succinate [mitochondrion] + ubiquinone-6 [mitochondrion]
   Genes: SDH4 [YDR178W] and SDH9 [YJL045W] and SDH3 [YKL141W] and SDH2 [YLL041C]

2164. succinate dehydrogenase (ubiquinone-6) (reversible) (No2)
   3.48967e-06 prot_P37298 [cytoplasm] + 3.48967e-06 prot_P33421 [cytoplasm] + 3.48967e-06 prot_P21801 [cytoplasm] + 3.48967e-06 prot_Q00711 [cytoplasm] + pmet_r_1021_REV [mitochondrion] → succinate [mitochondrion] + ubiquinone-6 [mitochondrion]
   Genes: SDH4 [YDR178W] and SDH3 [YKL141W] and SDH1 [YKL148C] and SDH2 [YLL041C]

2165. succinate dehydrogenase (ubiquinone-6) (reversible) (No3)
   3.48967e-06 prot_P47052 [cytoplasm] + 3.48967e-06 prot_P33421 [cytoplasm] + 3.48967e-06 prot_P21801 [cytoplasm] + 3.48967e-06 prot_Q06236 [cytoplasm] + pmet_r_1021_REV [mitochondrion] → succinate [mitochondrion] + ubiquinone-6 [mitochondrion]
   Genes: SHH4 [YLR164W] and SDH9 [YJL045W] and SDH3 [YKL141W] and SDH2 [YLL041C]

Subsystem: Transport